Urea cycle in Enterococcus faecalis 19116
Subsystem of AGORA2 Enterococcus faecalis 19116, a genome-scale metabolic model of Enterococcus faecalis 19116, version 2.01. It holds 4 reactions and 2 genes.

reaction | equation | compartment | EC | gene rule | PMID
L-Glutamate 5-Semialdehyde Dehydratase (Spontaneous) | L-Glutamate 5-semialdehyde -> 1-Pyrroline-5-carboxylate + Water + proton | cytosol | - | - | -
ornithine carbamoyltransferase | Carbamoyl phosphate + Ornithine <-> L-citrulline + proton + hydrogenphosphate | cytosol | 2.1.3.3 | 1151195.3.2695_21.peg or 1151195.3.708_21.peg | -
Ornithine Decarboxylase | proton + Ornithine -> Carbon dioxide + Putrescine | cytosol | 4.1.1.17 | - | -
Spermidine Synthase | S-Adenosylmethioninamine + Putrescine -> 5-Methylthioadenosine + proton + Spermidine | cytosol | 2.5.1.16 | - | -

Genes: 1151195.3.2695_21.peg, 1151195.3.708_21.peg